One subsystem of SRR9275434.asm1 (Gibbons-Lab/2021_microbiome_course_data), a genome-scale metabolic model of an organism or community that the file does not name: 17 reactions and 25 genes.
The model file names no subsystems; reactions are grouped by the subsystem or pathway that their identifiers have in BiGG, VMH, KEGG or MetaCyc, so a group may be only a fragment of its pathway.

1. 3-sulfino-alanine transaminase (irreversible), EC 2.6.1.1
   3-Sulfino-L-alanine + 2-Oxoglutarate + H+ ⇌ 3-Sulfinopyruvate + L-Glutamate  (cytosol)
   Genes: k141_12_47 or k141_40_11
   MetaNetX MNXR94980

2. Alanyl aminopeptidase (cys-gly), EC 3.4.11.1, 3.4.11.2, 3.4.11.23, 3.4.13.-, 3.4.13.18
   Cys Gly + H2O → L-Cysteine + Glycine  (cytosol)
   Genes: k141_129_55 or k141_29_45 or k141_90_167 or (k141_131_65 and k141_17_28)
   Rhea 28783, 28784; KEGG R00899; MetaNetX MNXR95828

3. Cysteine Desulfhydrase, EC 4.4.1.1, 4.4.1.28, 4.4.1.8
   L-Cysteine + H2O → Hydrogen sulfide + Ammonium + Pyruvate  (cytosol)
   Genes: k141_12_130 or k141_12_17 or k141_40_38
   Rhea 24931, 24932; KEGG R00782; MetaNetX MNXR96994

4. Cysteine synthase, EC 2.5.1.47, 2.5.1.65
   O-Acetyl-L-serine + Hydrogen sulfide → Acetate + L-Cysteine + H+  (cytosol)
   Genes: k141_105_12 or k141_40_38 or k141_43_29
   Rhea 14829, 14830; KEGG R00897; MetaNetX MNXR97007

5. Cysteine desulfurase
   L-Cysteine ⇌ L-Alanine + Sulfur  (cytosol)
   Genes: k141_15_297
   MetaNetX MNXR138195

6. Cysteine transaminase, EC 2.6.1.1, 2.6.1.3
   2-Oxoglutarate + L-Cysteine → L-Glutamate + Mercaptopyruvate  (cytosol)
   Genes: k141_12_47 or k141_40_11 or k141_54_82
   Rhea 17441, 17442; KEGG R00895, R00896; MetaNetX MNXR96990

7. Cysteine synthase, EC 2.5.1.47, 2.5.1.65
   O-Acetyl-L-serine + Hydrogen sulfide → Acetate + L-Cysteine + H+  (cytosol)
   Genes: k141_43_29
   Rhea 14829, 14830; KEGG R00897; MetaNetX MNXR97007

8. ASPA2
   3-Sulfino-L-alanine + 2-Oxoglutarate + H+ → 3-Sulfinopyruvate + L-Glutamate  (cytosol)
   Genes: k141_40_11

9. Sulfate adenyltransferase, EC 2.7.7.4
   ATP + GTP + H2O + Sulfate → Adenosine 5'-phosphosulfate + GDP + Phosphate + Diphosphate  (cytosol)
   Genes: k141_30_22 and k141_30_23
   MetaNetX MNXR104241

10. Adenylyl-sulfate kinase, EC 2.7.1.25
   Adenosine 5'-phosphosulfate + ATP → ADP + H+ + 3'-Phosphoadenylyl sulfate  (cytosol)
   Genes: k141_30_22 or k141_30_24 or (k141_30_22 and k141_30_23)
   Rhea 24152, 24153; KEGG R00509; MetaNetX MNXR95159

11. Phosphoadenylyl-sulfate reductase (thioredoxin), EC 1.8.4.8
   3'-Phosphoadenylyl sulfate + Reduced thioredoxin → 2 H+ + Adenosine 3',5'-bisphosphate + Sulfite + Oxidized thioredoxin  (cytosol)
   Genes: k141_33_197 or k141_3_72 or k141_42_24
   KEGG R02021; MetaNetX MNXR102376

12. 3',5'-bisphosphate nucleotidase, EC 3.1.3.7, 3.1.3.97
   H2O + Adenosine 3',5'-bisphosphate → AMP + Phosphate  (cytosol)
   Genes: k141_30_26
   Rhea 10040, 10041; KEGG R00188; MetaNetX MNXR96321

13. Sulfite reductase (NADPH2), EC 1.8.1.2
   5 H+ + 3 NADPH + Sulfite → 3 H2O + Hydrogen sulfide + 3 NADP+  (cytosol)
   Genes: k141_77_83 or k141_90_75
   Rhea 13801, 13802; KEGG R00858; MetaNetX MNXR104650

14. Serine O-acetyltransferase, EC 2.3.1.30
   Acetyl-CoA + L-Serine ⇌ O-Acetyl-L-serine + CoA  (cytosol)
   Genes: k141_15_451
   Rhea 24560, 24561; KEGG R00586; MetaNetX MNXR104275

15. Cysteine synthase  Thiosulfate, EC 2.5.1.47, 2.5.1.49, 4.2.99.8
   O-Acetyl-L-serine + Reduced thioredoxin + Thiosulfate → Acetate + L-Cysteine + H+ + Sulfite + Oxidized thioredoxin  (cytosol)
   Genes: k141_40_38 or k141_43_29
   KEGG R04859; MetaNetX MNXR95636

16. O-acetyl-L-serine sulfhydrylase, EC 2.5.1.47
   O-Acetyl-L-serine + Thiosulfate → Acetate + S-Sulfo-L-cysteine  (cytosol)
   Genes: k141_36_121 or k141_43_29
   Rhea 30891, 30892; KEGG R03132; MetaNetX MNXR95415

17. S-sulfo-L-cysteine sulfite lyase
   2 Reduced glutathione + S-Sulfo-L-cysteine → L-Cysteine + Oxidized glutathione + H+ + Sulfite  (cytosol)
   MetaNetX MNXR104299

Subsystem: Cysteine Metabolism